One subsystem of MegaModel for ASV00192 from 2 GCFs (ModelSEED/ProjectNotebooks), a genome-scale metabolic model of an organism or community that the file does not name: 106 reactions and 101 genes.
The model file names no subsystems; reactions are grouped by the subsystem or pathway that their identifiers have in BiGG, VMH, KEGG or MetaCyc, so a group may be only a fragment of its pathway.

1. Demand for ATP, Cytosolic
   ATP + H2O -> ADP + H+ + phosphate  (cytosol)

2. DNA replication
   -> DNA replication  (cytosol)
   Genes: g.2253.peg.1624 and g.2253.peg.1013 and g.2253.peg.1090 and unknown gene and (g.2253.peg.1464 or g.2253.peg.758) and g.2253.peg.844 and unknown genes and g.2253.peg.126 and g.2253.peg.1289 and unknown gene and g.2253.peg.2029 and g.2253.peg.1264 and g.2253.peg.121 and (g.2253.peg.1901 or g.2253.peg.1988) and g.2253.peg.1293 and g.2253.peg.1910 and (g.2253.peg.1434 or g.2253.peg.1172) and unknown gene and g.2253.peg.1839 and unknown gene and g.2253.peg.1196 and g.2253.peg.934

3. Protein biosynthesis
   -> Protein biosynthesis  (cytosol)
   Genes: g.2253.peg.1791 and g.2253.peg.2043 and g.2253.peg.519 and g.2253.peg.1460 and g.2253.peg.528 and g.2253.peg.138 and unknown gene and g.2253.peg.2001 and g.2253.peg.713 and g.2253.peg.603 and g.2253.peg.224 and g.2253.peg.522 and g.2253.peg.2060 and g.2253.peg.46 and g.2253.peg.486 and g.2253.peg.899 and g.2253.peg.1279 and g.2253.peg.754 and g.2253.peg.1575 and g.2253.peg.1733 and g.2253.peg.598 and g.2253.peg.203 and g.2253.peg.963 and g.2253.peg.1858 and g.2253.peg.2102 and g.2253.peg.1 and g.2253.peg.389 and g.2253.peg.50 and g.2253.peg.866 and g.2253.peg.102 and g.2253.peg.2073 and g.2253.peg.860 and g.2253.peg.72 and g.2253.peg.646 and g.2253.peg.42 and g.2253.peg.565 and g.2253.peg.898 and g.2253.peg.355 and g.2253.peg.1174 and g.2253.peg.377 and g.2253.peg.514 and unknown gene and g.2253.peg.559 and g.2253.peg.889 and unknown gene and g.2253.peg.376 and g.2253.peg.2131 and g.2253.peg.2163 and g.2253.peg.479 and unknown gene and g.2253.peg.678 and g.2253.peg.946 and g.2253.peg.2090 and g.2253.peg.673 and g.2253.peg.266 and g.2253.peg.2185 and g.2253.peg.1378 and g.2253.peg.254 and unknown gene and g.2253.peg.649 and g.2253.peg.348 and g.2253.peg.735 and g.2253.peg.489 and g.2253.peg.1953 and g.2253.peg.679 and g.2253.peg.928 and g.2253.peg.73 and g.2253.peg.1141 and g.2253.peg.1693 and g.2253.peg.81 and g.2253.peg.195 and g.2253.peg.681 and g.2253.peg.868 and g.2253.peg.560 and g.2253.peg.813 and g.2253.peg.670 and g.2253.peg.149

4. RNA transcription
   -> RNA transcription  (cytosol)
   Genes: unknown gene and g.2253.peg.1836 and g.2253.peg.304 and g.2253.peg.1298 and g.2253.peg.427 and g.2253.peg.227 and g.2253.peg.825 and g.2253.peg.60 and unknown gene and g.2253.peg.172 and unknown gene and g.2253.peg.399 and unknown gene

Boundary reactions, cytosol, leaves the system: 4-Hydroxy-benzyl alcohol; Biotin; teichuronic acid (GlcA + GalNac, 45 repeating unit).

Boundary reactions, cytosol, both ways: 4,5-dihydroxy-2,3-pentanedione; Produced biomass; Peptidoglycan polymer (n-1 subunits).

Boundary reactions, extracellular space, both ways: meso-2,6-Diaminoheptanedioate; Acetate; N-acetyl-D-glucosamine; L-alanine; L-alanyl-L-aspartate; L-alanyl-L-glutamine; L-alanyl-L-glutamate; L-alanylglycine; L-alanyl-L-histidine; L-alanyl-L-leucine; L-alanyl-L-threonine; Arbutin; L-arginine; L-asparagine; L-aspartate; Biotin; calcium(2+); Cadmium; L-cysteinylglycine; Choline; Citrate; Chloride; Carbon dioxide; Co2+; Cu2+; 2-deoxy-D-ribose; Fe2+; Fe3+; Formate; D-Fructose; galactitol; D-Glucosamine; glycolaldehyde; D-glucose; L-glutamine; L-glutamate; Glycyl-L-asparagine; Glycyl-L-aspartate; Glycerol; Glycerol 3-phosphate; Gly-Cys; Glycyl-L-glutamine; Glycyl-L-glutamate; Glycylleucine; Glycyl-L-methionine; Glycylphenylalanine; Glycylproline; Glycyl-L-tyrosine; proton; Water; Hypoxanthine; L-isoleucine; potassium; L-lactate; L-leucine; Maltose; Maltohexaose; maltotriose; D-Mannose; D-Methionine; L-methionine; L-methionyl-L-alanine; L-Methionine Sulfoxide; magnesium; Mn2+; D-Mannitol; Sodium; Ammonium; Nitrite; O2; octadecanoate (n-C18:0); Ornithine; Protoheme; hydrogenphosphate; (R)-Pantothenate; Diphosphate; L-proline; Putrescine; R406; R788 (Fostamatinib); D-ribose; Riboflavin; Salicin; D-glucitol; L-serine; Siroheme; sulfate; Spermidine; Succinate; Sucrose; Thiamin; Trehalose; L-tyrosine; L-valine; Xanthine; Zinc.

Subsystem: Exchange/demand reaction